Ascorbate and aldarate metabolism in Streptococcus mutans TCI 173
Subsystem of AGORA2 Streptococcus mutans TCI 173, a genome-scale metabolic model of Streptococcus mutans TCI 173, version 2.01. It holds 3 reactions and 4 genes.

1. L-ascorbate 6-phosphate lactonase, EC 3.1.1.-
   L-ascorbate-6-phosphate + H2O → 3-keto-L-gulonate-6-phosphate + H+  (cytosol)
   Genes: K97_RS0101205
   MetaNetX MNXR68413

2. galactarate dehydratase, EC 4.2.1.42
   D-Galactarate → 5-Dehydro-4-deoxy-D-glucarate + H2O  (cytosol)
   Genes: rfbB [WP_002267186.1] or K97_RS0106415
   MetaNetX MNXR2498

3. L-Gulono-1,4-lactone lactonohydrolase
   L-gulono-1,4-lactone + H2O ⇌ L-gulonate + H+  (cytosol)
   Genes: WP_002267295.1